ELEG2014-04.16 (ImNotaGit/MTA): glycerol degradation
Organism: an organism or community that the file does not name
5 reactions and 7 genes.

1. Lysophospholipase (R_LYSOPHOSPHOLIPASE_RXN_c), EC 3.1.1.5
   H2O + a 1-lysophosphatidylcholine <=> L-1-glycero-3-phosphocholine + H+ + a carboxylate  (cytosol)
   Genes: M110.7
   Note: Synonyms: Phospholipase B, Lysolecithinase, Lecithinase B
proteins: M110.7
citations:

2. Glycerophosphodiester phosphodiesterase (R_GLYCPDIESTER_RXN_c), EC 3.1.4.46
   H2O + L-1-glycero-3-phosphocholine => choline + sn-glycerol-3-phosphate + H+  (cytosol)
   Genes: (T09B9.3) or (T22G5.1) or (F55C5.2) or (T12B3.3) or (ZC155.4)
   Note: Synonyms: Glycerophosphoryl diester phosphodiesterase
proteins: T09B9.3, T22G5.1, F55C5.2, T12B3.3, ZC155.4
citations:

3. Glycerone kinase (R_DHAK_c), EC 2.7.1.29
   dihydroxy-acetone + ATP => glycerone-phosphate + 2 H+ + ADP  (cytosol)
   Genes: W02H5.8
   Note: Synonyms: Dihydroxyacetone kinase
proteins: W02H5.8
citations:

4. Glycerone kinase (R_DHAK_n), EC 2.7.1.29
   dihydroxy-acetone + ATP => glycerone-phosphate + 2 H+ + ADP  (nucleus)
   Genes: W02H5.8
   Note: Synonyms: Dihydroxyacetone kinase
proteins: W02H5.8
citations:

5. RXN909 219 c (R_RXN909_219_c), EC 3.1.1.5
   H2O + a 1-acyl-2-lyso-glycerophosphocholine => L-1-glycero-3-phosphocholine + a fatty acid  (cytosol)
   Genes: M110.7
   Note: Synonyms: none
proteins: M110.7
citations:

Genes: M110.7, W02H5.8, T09B9.3, T22G5.1, F55C5.2, T12B3.3, ZC155.4